# Metabolic pathways - Sulfurovum lithotrophicum (part 4 of 5)
KEGG pathway slh01100
Organism: Sulfurovum lithotrophicum (Prokaryotes > Bacteria > Campylobacterota > Sulfurovum)
Projected from a reference pathway through KEGG orthologs, so not all of it need apply to this organism.

Thiamine salvage pathway, HMP/HET => TMP (module M00899, partly present):
1) 5-(2-Hydroxyethyl)-4-methylthiazole <=> 4-Methyl-5-(2-phosphooxyethyl)thiazole. Reaction R04448. No gene is listed for this step.
2) New starting compound: 4-Amino-5-hydroxymethyl-2-methylpyrimidine <=> 4-Amino-2-methyl-5-(phosphooxymethyl)pyrimidine. ATP + 4-Amino-5-hydroxymethyl-2-methylpyrimidine <=> ADP + 4-Amino-2-methyl-5-(phosphooxymethyl)pyrimidine (R03471, EC 2.7.1.49). Catalysed by hydroxymethylpyrimidine/phosphomethylpyrimidine kinase: YH65_08495.
3) 4-Amino-2-methyl-5-(phosphooxymethyl)pyrimidine <=> 4-Amino-5-hydroxymethyl-2-methylpyrimidine diphosphate. Reaction R04509 (YH65_08495), as in step 7 of module M00895.
4) 4-Amino-5-hydroxymethyl-2-methylpyrimidine diphosphate + 4-Methyl-5-(2-phosphooxyethyl)thiazole <=> Thiamin monophosphate. 4-Amino-5-hydroxymethyl-2-methylpyrimidine diphosphate + 4-Methyl-5-(2-phosphooxyethyl)thiazole <=> Diphosphate + Thiamin monophosphate (R03223, EC 2.5.1.3). Catalysed by thiamine-phosphate pyrophosphorylase: YH65_08500.

GDP-D-Rha4N biosynthesis, Fru-6P => GDP-D-Rha4N (module M01006, partly present):
1) D-Fructose 6-phosphate <=> D-Mannose 6-phosphate. Reaction R00772. No gene is listed for this step.
2) D-Mannose 6-phosphate <=> D-Mannose 1-phosphate (R01818, EC 5.4.2.8). Catalysed by phosphomannomutase / phosphoglucomutase: YH65_02400.
3) D-Mannose 1-phosphate <=> GDP-mannose. GTP + D-Mannose 1-phosphate <=> Diphosphate + GDP-mannose (R00885, EC 2.7.7.13). Catalysed by mannose-1-phosphate guanylyltransferase: YH65_02385, YH65_07125.
4) GDP-mannose <=> GDP-4-dehydro-6-deoxy-D-mannose. Reaction R00888 (YH65_02380, YH65_07120), as in step 1 of module M01016.
5) GDP-4-dehydro-6-deoxy-D-mannose <=> GDP-4-amino-4,6-dideoxy-alpha-D-mannose. Reaction R10460. No gene is listed for this step.

UDP-MurNAc biosynthesis, anhMurNAc => UDP-MurNAc (module M00996, partly present):
1) 1,6-Anhydro-N-acetyl-beta-muramate <=> N-Acetylmuramic acid 6-phosphate. ATP + 1,6-Anhydro-N-acetyl-beta-muramate + H2O <=> ADP + N-Acetylmuramic acid 6-phosphate (R12755, EC 2.7.1.170). Catalysed by anhydro-N-acetylmuramic acid kinase: YH65_04620.
2) N-Acetylmuramic acid 6-phosphate <=> N-Acetylmuramate. Reaction R11785. No gene is listed for this step.
3) N-Acetylmuramate <=> N-Acetylmuramic acid alpha-1-phosphate. N-Acetylmuramate + ATP <=> N-Acetylmuramic acid alpha-1-phosphate + ADP (R11024, EC 2.7.1.221). Catalysed by N-acetylmuramate 1-kinase: YH65_04625.
4) N-Acetylmuramic acid alpha-1-phosphate <=> UDP-N-acetylmuramate. N-Acetylmuramic acid alpha-1-phosphate + UTP <=> UDP-N-acetylmuramate + Diphosphate (R11025, EC 2.7.7.99). Catalysed by N-acetyl-alpha-D-muramate 1-phosphate uridylyltransferase: YH65_04630.

Serine biosynthesis, glycerate-3P => serine (module M00020, partly present):
1) 3-Phospho-D-glycerate <=> 3-Phosphonooxypyruvate. 3-Phospho-D-glycerate + NAD+ <=> 3-Phosphonooxypyruvate + NADH + H+ (R01513, EC 1.1.1.95). Catalysed by D-3-phosphoglycerate dehydrogenase / 2-oxoglutarate reductase: YH65_08375.
2) 3-Phosphonooxypyruvate <=> O-Phospho-L-serine. Reaction R04173. No gene is listed for this step.
3) O-Phospho-L-serine <=> L-Serine. O-Phospho-L-serine + H2O <=> L-Serine + Orthophosphate (R00582, EC 3.1.3.3). Catalysed by phosphoserine phosphatase: YH65_06510.

UDP-Glc biosynthesis, Glc => UDP-Glc (module M00549, partly present):
1) alpha-D-Glucose <=> alpha-D-Glucose 6-phosphate. Reaction R01786 or R02189. No gene is listed for this step.
2) alpha-D-Glucose 6-phosphate <=> D-Glucose 1-phosphate. D-Glucose 1-phosphate <=> alpha-D-Glucose 6-phosphate (R00959, EC 5.4.2.2). Catalysed by phosphomannomutase / phosphoglucomutase: YH65_02400.
3) D-Glucose 1-phosphate <=> UDP-glucose. UTP + D-Glucose 1-phosphate <=> Diphosphate + UDP-glucose (R00289, EC 2.7.7.9). Catalysed by UTP--glucose-1-phosphate uridylyltransferase: YH65_02390.

GDP-DDmanHep biosynthesis, sedoheptulose-7P => GDP-DDmanHep (module M01028, partly present):
1) Sedoheptulose 7-phosphate <=> D-glycero-alpha-D-manno-Heptose 7-phosphate (R09769, EC 5.3.1.28). Catalysed by D-sedoheptulose 7-phosphate isomerase: YH65_02265.
2) D-glycero-alpha-D-manno-Heptose 7-phosphate <=> D-glycero-alpha-D-manno-Heptose 1,7-bisphosphate. Reaction R09770. No gene is listed for this step.
3) D-glycero-alpha-D-manno-Heptose 1,7-bisphosphate <=> D-glycero-alpha-D-manno-Heptose 1-phosphate. D-glycero-alpha-D-manno-Heptose 1,7-bisphosphate + H2O <=> D-glycero-alpha-D-manno-Heptose 1-phosphate + Orthophosphate (R09771, EC 3.1.3.83). Catalysed by D-glycero-D-manno-heptose 1,7-bisphosphate phosphatase: YH65_02285.
4) D-glycero-alpha-D-manno-Heptose 1-phosphate <=> GDP-D-glycero-alpha-D-manno-heptose. Reaction R09772. No gene is listed for this step.

UDP-BacNAc4NAc biosynthesis, UDP-GlcNAc => UDP-BacNAc4NAc (module M01010, partly present):
1) UDP-N-acetyl-alpha-D-glucosamine <=> UDP-2-acetamido-4-dehydro-2,6-dideoxyglucose. UDP-N-acetyl-alpha-D-glucosamine <=> UDP-2-acetamido-4-dehydro-2,6-dideoxyglucose + H2O (R10266, EC 4.2.1.135). Catalysed by UDP-N-acetylglucosamine 4,6-dehydratase: YH65_07055.
2) UDP-2-acetamido-4-dehydro-2,6-dideoxyglucose <=> UDP-2-acetamido-4-amino-2,4,6-trideoxy-alpha-D-glucose. UDP-2-acetamido-4-amino-2,4,6-trideoxy-alpha-D-glucose + 2-Oxoglutarate <=> UDP-2-acetamido-4-dehydro-2,6-dideoxyglucose + L-Glutamate (R04529, EC 2.6.1.34). Catalysed by UDP-N-acetylbacillosamine transaminase: YH65_07060.
3) UDP-2-acetamido-4-amino-2,4,6-trideoxy-alpha-D-glucose <=> UDP-N,N'-diacetylbacillosamine. Reaction R10099. No gene is listed for this step.

Further reactions:
* 3-Hydroxypropionyl-CoA <=> Propenoyl-CoA. 3-Hydroxypropionyl-CoA <=> Propenoyl-CoA + H2O (R03045, EC 4.2.1.17). Catalysed by 3-hydroxyacyl-CoA dehydrogenase / enoyl-CoA hydratase / 3-hydroxybutyryl-CoA epimerase: YH65_06215.
* 3-Oxo-OPC8-CoA <=> OPC6-CoA. OPC6-CoA + Acetyl-CoA <=> CoA + 3-Oxo-OPC8-CoA (R07891, EC 2.3.1.16). Catalysed by acetyl-CoA acyltransferase: YH65_06220.
* 3-Oxo-OPC6-CoA <=> OPC4-CoA. OPC4-CoA + Acetyl-CoA <=> CoA + 3-Oxo-OPC6-CoA (R07895, EC 2.3.1.16). Catalysed by acetyl-CoA acyltransferase: YH65_06220.
* 3-Oxo-OPC4-CoA <=> (+)-7-Isojasmonic acid CoA. (+)-7-Isojasmonic acid CoA + Acetyl-CoA <=> CoA + 3-Oxo-OPC4-CoA (R07899, EC 2.3.1.16). Catalysed by acetyl-CoA acyltransferase: YH65_06220.
* 2-Oxoglutarate <=> L-Glutamate. L-Glutamate + NADP+ + H2O <=> 2-Oxoglutarate + Ammonia + NADPH + H+ (R00248, EC 1.4.1.13, 1.4.1.4). Catalysed by glutamate dehydrogenase (NADP+): YH65_02430; glutamate synthase (NADPH) large chain: YH65_07420.
* L-Glutamate <=> L-threo-3-Methylaspartate. L-threo-3-Methylaspartate <=> L-Glutamate (R00262, EC 5.4.99.1). Catalysed by methylaspartate mutase sigma subunit: YH65_04365; methylaspartate mutase epsilon subunit: YH65_04370.
* D-Erythrose 4-phosphate + Glycerone phosphate <=> Sedoheptulose 1,7-bisphosphate. Sedoheptulose 1,7-bisphosphate <=> Glycerone phosphate + D-Erythrose 4-phosphate (R01829, EC 4.1.2.13). Catalysed by fructose-bisphosphate aldolase, class II: YH65_03040.
* L-Methionine <=> S-Adenosyl-L-methionine. Orthophosphate + Diphosphate + S-Adenosyl-L-methionine <=> ATP + L-Methionine + H2O (R00177, EC 2.5.1.6). Catalysed by S-adenosylmethionine synthetase: YH65_01905, YH65_04920.
* 5'-Methylthioadenosine <=> 5-Methylthio-D-ribose. 5'-Methylthioadenosine + H2O <=> Adenine + 5-Methylthio-D-ribose (R01401, EC 3.2.2.9). Catalysed by adenosylhomocysteine/aminodeoxyfutalosine nucleosidase: YH65_03305.
* 5-Methylthio-D-ribose <=> S-Methyl-5-thio-D-ribose 1-phosphate. ATP + 5-Methylthio-D-ribose <=> ADP + S-Methyl-5-thio-D-ribose 1-phosphate (R04143, EC 2.7.1.100). Catalysed by 5-methylthioribose kinase: YH65_05400.
* 5'-Methylthioadenosine <=> S-Methyl-5-thio-D-ribose 1-phosphate. 5'-Methylthioadenosine + Orthophosphate <=> Adenine + S-Methyl-5-thio-D-ribose 1-phosphate (R01402, EC 2.4.2.28). Catalysed by purine-nucleoside/S-methyl-5'-thioadenosine phosphorylase / adenosine deaminase: YH65_06995.
* S-Methyl-5-thio-D-ribose 1-phosphate <=> S-Methyl-5-thio-D-ribulose 1-phosphate (R04420, EC 5.3.1.23). Catalysed by methylthioribose-1-phosphate isomerase: YH65_05395.
* trans-Anhydromevalonate 5-phosphate <=> Isopentenyl phosphate. trans-Anhydromevalonate 5-phosphate <=> Isopentenyl phosphate + CO2 (R12895, EC 4.1.1.126). Catalysed by flavin prenyltransferase: YH65_06905.
* alpha-D-Glucose 6-phosphate <=> beta-D-Glucose 6-phosphate (R02739, EC 5.3.1.9). Catalysed by glucose-6-phosphate isomerase: YH65_02395.
* 2-Phosphoglycolate <=> Glycolate. 2-Phosphoglycolate + H2O <=> Glycolate + Orthophosphate (R01334, EC 3.1.3.18). Catalysed by phosphoglycolate phosphatase: YH65_04815, YH65_05790, YH65_10075.
* Glycolate + Oxygen <=> Glyoxylate + Hydrogen peroxide (R00475, EC 1.1.3.15). Catalysed by glycolate dehydrogenase FAD-linked subunit: YH65_01585; glycolate dehydrogenase iron-sulfur subunit: YH65_01740.
* Glycine <=> Ammonia. Glycine + Tetrahydrofolate + NAD+ <=> 5,10-Methylenetetrahydrofolate + Ammonia + CO2 + NADH + H+ (R01221, EC 1.4.1.27). Catalysed by dihydrolipoyl dehydrogenase: YH65_05855.
* Uridine <=> alpha-D-Ribose 1-phosphate. Uridine + Orthophosphate <=> Uracil + alpha-D-Ribose 1-phosphate (R01876, EC 2.4.2.2). Catalysed by purine/pyrimidine-nucleoside phosphorylase: YH65_10895.
* D-Ribulose 1-phosphate <=> Glycerone phosphate. D-Ribulose 1-phosphate <=> Glycerone phosphate + Glycolaldehyde (R12696, EC 4.1.2.17). Catalysed by L-fuculose-phosphate aldolase: YH65_07960.
* Demethylmenaquinol <=> Menaquinol. Demethylmenaquinol + S-Adenosyl-L-methionine <=> Menaquinol + S-Adenosyl-L-homocysteine (R09736, EC 2.1.1.163). Catalysed by demethylmenaquinone methyltransferase / 2-methoxy-6-polyprenyl-1,4-benzoquinol methylase: YH65_02160.
* 4-Hydroxybenzoate + all-trans-Polyprenyl diphosphate <=> 4-Hydroxy-3-polyprenylbenzoate. all-trans-Polyprenyl diphosphate + 4-Hydroxybenzoate <=> 4-Hydroxy-3-polyprenylbenzoate + Diphosphate (R05000, EC 2.5.1.39). Catalysed by 4-hydroxybenzoate polyprenyltransferase: YH65_00525.
* 4-Hydroxy-3-polyprenylbenzoate <=> 2-Polyprenylphenol. 2-Polyprenylphenol + CO2 <=> 4-Hydroxy-3-polyprenylbenzoate (R04985, EC 4.1.1.98). Catalysed by 4-hydroxy-3-polyprenylbenzoate decarboxylase: YH65_07905; flavin prenyltransferase: YH65_06905.
* 2-Methoxy-6-all-trans-polyprenyl-1,4-benzoquinol <=> 5-Methoxy-2-methyl-3-(all-trans-polyprenyl)benzene-1,4-diol. S-Adenosyl-L-methionine + 2-Methoxy-6-all-trans-polyprenyl-1,4-benzoquinol <=> S-Adenosyl-L-homocysteine + 5-Methoxy-2-methyl-3-(all-trans-polyprenyl)benzene-1,4-diol (R09737, EC 2.1.1.201). Catalysed by demethylmenaquinone methyltransferase / 2-methoxy-6-polyprenyl-1,4-benzoquinol methylase: YH65_02160.
* 5-Carboxy-2-pentenoyl-CoA <=> (3S)-3-Hydroxyadipyl-CoA. 5-Carboxy-2-pentenoyl-CoA + H2O <=> (3S)-3-Hydroxyadipyl-CoA (R06942, EC 4.2.1.17). Catalysed by 3-hydroxyacyl-CoA dehydrogenase / enoyl-CoA hydratase / 3-hydroxybutyryl-CoA epimerase: YH65_06215.
* (3S)-3-Hydroxyadipyl-CoA <=> 3-Oxoadipyl-CoA. (3S)-3-Hydroxyadipyl-CoA + NAD+ <=> 3-Oxoadipyl-CoA + NADH + H+ (R06941, EC 1.1.1.35). Catalysed by 3-hydroxyacyl-CoA dehydrogenase / enoyl-CoA hydratase / 3-hydroxybutyryl-CoA epimerase: YH65_06215.
* 3-Oxoadipyl-CoA <=> Succinyl-CoA. Succinyl-CoA + Acetyl-CoA <=> CoA + 3-Oxoadipyl-CoA (R00829, EC 2.3.1.16). Catalysed by acetyl-CoA acyltransferase: YH65_06220.
* Coproporphyrin III <=> Fe-coproporphyrin III. Fe-coproporphyrin III + 2 H+ <=> Coproporphyrin III + Fe2+ (R11329, EC 4.99.1.9). Catalysed by protoporphyrin/coproporphyrin ferrochelatase: YH65_03615.
* (Z)-But-2-ene-1,2,3-tricarboxylate <=> (2S,3R)-3-Hydroxybutane-1,2,3-tricarboxylate. (2S,3R)-3-Hydroxybutane-1,2,3-tricarboxylate <=> (Z)-But-2-ene-1,2,3-tricarboxylate + H2O (R04425, EC 4.2.1.99). Catalysed by aconitate hydratase 2 / 2-methylisocitrate dehydratase: YH65_04080.
* L-Leucine <=> 4-Methyl-2-oxopentanoate. L-Leucine + 2-Oxoglutarate <=> 4-Methyl-2-oxopentanoate + L-Glutamate (R01090, EC 2.6.1.42). Catalysed by branched-chain amino acid aminotransferase: YH65_09835.
* Oxaloacetate <=> L-Aspartate. L-Aspartate + 2-Oxoglutarate <=> Oxaloacetate + L-Glutamate (R00355, EC 2.6.1.1). Catalysed by aspartate aminotransferase: YH65_06955.
* Anthraniloyl-CoA <=> 2-Methylquinolin-4-ol. Anthraniloyl-CoA + 2 Malonyl-CoA <=> 2-Methylquinolin-4-ol + 3 CO2 + 3 CoA (R12049, EC 2.3.1.-). Catalysed by acyl carrier protein: YH65_00820, YH65_06790.
* Indoleglycerol phosphate <=> Indole. Indoleglycerol phosphate <=> Indole + D-Glyceraldehyde 3-phosphate (R02340, EC 4.2.1.20). Catalysed by tryptophan synthase alpha chain: YH65_01710; tryptophan synthase beta chain: YH65_02990, YH65_05015.
* Acetate <=> Acetyl-CoA. ATP + Acetate + CoA <=> AMP + Diphosphate + Acetyl-CoA (R00235, EC 6.2.1.1). Catalysed by acetyl-CoA synthetase: YH65_05995, YH65_06800.
* CO2 <=> Formate. Formate + NADP+ <=> CO2 + NADPH + H+ (R00134, EC 1.17.1.10). Catalysed by formate dehydrogenase (NADP+) beta subunit: YH65_00465.
* O-Phospho-4-hydroxy-L-threonine <=> 2-Amino-3-oxo-4-phosphonooxybutyrate. O-Phospho-4-hydroxy-L-threonine + NAD+ <=> 2-Amino-3-oxo-4-phosphonooxybutyrate + NADH + H+ (R05681, EC 1.1.1.262). Catalysed by 4-hydroxythreonine-4-phosphate dehydrogenase: pdxA (YH65_03520).
* 2-Amino-3-oxo-4-phosphonooxybutyrate <=> 3-Amino-2-oxopropyl phosphate. 2-Amino-3-oxo-4-phosphonooxybutyrate <=> 3-Amino-2-oxopropyl phosphate + CO2 (R07406, EC 1.1.1.262). Catalysed by 4-hydroxythreonine-4-phosphate dehydrogenase: pdxA.
* 3-Amino-2-oxopropyl phosphate <=> Pyridoxine phosphate. 3-Amino-2-oxopropyl phosphate + 1-Deoxy-D-xylulose 5-phosphate <=> Pyridoxine phosphate + Orthophosphate + 2 H2O (R05838, EC 2.6.99.2). Catalysed by pyridoxine 5-phosphate synthase: YH65_03525.
* L-Threonine <=> 2-Oxobutanoate. L-Threonine <=> 2-Oxobutanoate + Ammonia (R00996, EC 4.3.1.19). Catalysed by threonine dehydratase: YH65_02935.
* (Gal)1 (GlcNAc)2 (S)1 <=> (Gal)1 (GlcNAc)1 (S)1. G13074 + H2O <=> G01391 + N-Acetyl-D-glucosamine (R07809, EC 3.2.1.52). Catalysed by hexosaminidase: YH65_06715.
* (Gal)1 (GlcNAc)2 (S)2 <=> (Gal)1 (GlcNAc)1 (S)1. G13073 + H2O <=> G01391 + N-Acetyl-D-glucosamine 6-sulfate (R07810, EC 3.2.1.52). Catalysed by hexosaminidase: YH65_06715.
* S-Adenosyl-L-homocysteine <=> S-Ribosyl-L-homocysteine. S-Adenosyl-L-homocysteine + H2O <=> S-Ribosyl-L-homocysteine + Adenine (R00194, EC 3.2.2.9). Catalysed by adenosylhomocysteine/aminodeoxyfutalosine nucleosidase: YH65_03305.
* S-Ribosyl-L-homocysteine <=> L-Homocysteine. S-Ribosyl-L-homocysteine <=> (S)-4,5-Dihydroxypentane-2,3-dione + L-Homocysteine (R01291, EC 4.4.1.21). Catalysed by S-ribosylhomocysteine lyase: YH65_10050.
* 7,8-Dihydroneopterin 3'-triphosphate <=> 6-Pyruvoyltetrahydropterin. 7,8-Dihydroneopterin 3'-triphosphate <=> 6-Pyruvoyltetrahydropterin + Triphosphate (R04286, EC 4.2.3.12). Catalysed by 6-pyruvoyltetrahydropterin/6-carboxytetrahydropterin synthase: YH65_09965.
* 6-Amino-6-deoxyfutalosine <=> Futalosine. 6-Amino-6-deoxyfutalosine + H2O <=> Futalosine + Ammonia (R10695, EC 3.5.4.40). Catalysed by aminodeoxyfutalosine deaminase: YH65_03960.
* Ammonia <=> L-Glutamine. ATP + L-Glutamate + Ammonia <=> ADP + Orthophosphate + L-Glutamine (R00253, EC 6.3.1.2). Catalysed by glutamine synthetase: YH65_09400.
* (2R)-3-Sulfolactate <=> 3-Sulfopyruvate. (2R)-3-Sulfolactate + NAD+ <=> 3-Sulfopyruvate + NADH + H+ (R07136, EC 1.1.1.37). Catalysed by malate dehydrogenase: YH65_08285, YH65_08290.
* 1-Dephospho-KDO2-lipid A <=> 1-PEtN-KDO2-lipid A. Phosphatidylethanolamine + 1-Dephospho-KDO2-lipid A <=> Diacylglycerol + 1-PEtN-KDO2-lipid A (R12202, EC 2.7.8.43). Catalysed by lipid A ethanolaminephosphotransferase: YH65_05605.
* L-Serine <=> Pyruvate. L-Serine <=> Pyruvate + Ammonia (R00220, EC 4.3.1.19). Catalysed by threonine dehydratase: YH65_02935.
* 8-Amino-7-(carboxyamino)nonanoate <=> Dethiobiotin. 8-Amino-7-(carboxyamino)nonanoate + ATP <=> Dethiobiotin + ADP + Orthophosphate (R12934, EC 6.3.3.3). Catalysed by dethiobiotin synthetase: YH65_01835.
* 1D-myo-Inositol 3-phosphate <=> myo-Inositol. 1D-myo-Inositol 3-phosphate + H2O <=> myo-Inositol + Orthophosphate (R01187, EC 3.1.3.25). Catalysed by myo-inositol-1(or 4)-monophosphatase: YH65_07415.
* L-Arginine <=> Agmatine. L-Arginine <=> Agmatine + CO2 (R00566, EC 4.1.1.19). Catalysed by arginine decarboxylase: YH65_06945.
* (S)-Malate <=> Pyruvate + CO2. (S)-Malate + NADP+ <=> Pyruvate + CO2 + NADPH + H+ (R00216, EC 1.1.1.40). Catalysed by malate dehydrogenase (oxaloacetate-decarboxylating)(NADP+): YH65_08575.
* Sulfate <=> Adenylyl sulfate. ATP + Sulfate <=> Diphosphate + Adenylyl sulfate (R00529, EC 2.7.7.4). Catalysed by sulfate adenylyltransferase subunit 1: YH65_01455; sulfate adenylyltransferase subunit 2: YH65_01450; sulfate adenylyltransferase: YH65_08555.
* Adenylyl sulfate <=> 3'-Phosphoadenylyl sulfate. ATP + Adenylyl sulfate <=> ADP + 3'-Phosphoadenylyl sulfate (R00509, EC 2.7.1.25). Catalysed by adenylylsulfate kinase: YH65_01460, YH65_01465.
* Dihydrolipoylprotein <=> Lipoylprotein. Dihydrolipoylprotein + NAD+ <=> Lipoylprotein + NADH + H+ (R03815, EC 1.8.1.4). Catalysed by dihydrolipoyl dehydrogenase: YH65_05855.
* UDP-alpha-D-galactose <=> UDP-glucose. UDP-glucose <=> UDP-alpha-D-galactose (R00291, EC 5.1.3.2). Catalysed by UDP-glucose 4-epimerase: YH65_02405.
* 1-Acyl-sn-glycerol 3-phosphate <=> Phosphatidate. Phosphatidate + CoA <=> 1-Acyl-sn-glycerol 3-phosphate + Acyl-CoA (R02241, EC 2.3.1.51). Catalysed by 1-acyl-sn-glycerol-3-phosphate acyltransferase: YH65_05350, YH65_08080.
* (S)-1-Pyrroline-5-carboxylate <=> L-Proline. L-Proline + NAD+ <=> (S)-1-Pyrroline-5-carboxylate + NADH + H+ (R01248, EC 1.5.1.2). Catalysed by pyrroline-5-carboxylate reductase: YH65_03275.
* Prephenate <=> Phenylpyruvate. Prephenate <=> Phenylpyruvate + H2O + CO2 (R01373, EC 4.2.1.51). Catalysed by chorismate mutase / prephenate dehydratase: YH65_01885.
* Phenylpyruvate <=> L-Phenylalanine. L-Phenylalanine + 2-Oxoglutarate <=> Phenylpyruvate + L-Glutamate (R00694, EC 2.6.1.1, 2.6.1.9). Catalysed by aspartate aminotransferase: YH65_06955; histidinol-phosphate aminotransferase: YH65_01890.
* Siroheme <=> 12,18-Didecarboxysiroheme. Siroheme <=> 12,18-Didecarboxysiroheme + 2 CO2 (R12000, EC 4.1.1.111). Catalysed by siroheme decarboxylase: YH65_09595.
* L-Arogenate <=> L-Phenylalanine. L-Arogenate <=> L-Phenylalanine + H2O + CO2 (R00691, EC 4.2.1.51). Catalysed by chorismate mutase / prephenate dehydratase: YH65_01885.
* Nitrite <=> Ammonia. Ammonia + 2 H2O + 6 Oxidized ferredoxin <=> Nitrite + 6 Reduced ferredoxin + 6 H+ (R00790, EC 1.7.7.1). Catalysed by ferredoxin-nitrite reductase: YH65_04275, YH65_09495.
* D-Glucose 1-phosphate <=> D-Glucose 6-phosphate (R08639, EC 5.4.2.2). Catalysed by phosphomannomutase / phosphoglucomutase: YH65_02400.
* Thiosulfate <=> Tetrathionate. 2 Thiosulfate + 2 Ferricytochrome c <=> Tetrathionate + 2 Ferrocytochrome c (R00029, EC 1.8.2.2). Catalysed by thiosulfate dehydrogenase: YH65_06380.
* Hexadecanoic acid <=> Palmitoyl-CoA. ATP + Hexadecanoic acid + CoA <=> AMP + Palmitoyl-CoA + Diphosphate (R01280, EC 6.2.1.3). Catalysed by long-chain-fatty-acid---CoA ligase: YH65_00395, YH65_05170, YH65_06225.
* Ubiquinone + NADH + H+ => Ubiquinol + NAD+. Ubiquinone + NADH + H+ + 4 H+ <=> Ubiquinol + NAD+ + 4 H+ (R11945, EC 7.1.1.2). Catalysed by NADH-quinone oxidoreductase subunit A: YH65_00440; NADH-quinone oxidoreductase subunit B: YH65_00445; NADH-quinone oxidoreductase subunit C: YH65_00450; NADH-quinone oxidoreductase subunit D: YH65_00455; NADH-quinone oxidoreductase subunit G: YH65_00470, YH65_00475; NADH-quinone oxidoreductase subunit H: YH65_00480; NADH-quinone oxidoreductase subunit I: YH65_00485; NADH-quinone oxidoreductase subunit J: YH65_00490; NADH-quinone oxidoreductase subunit K: YH65_00495; NADH-quinone oxidoreductase subunit L: YH65_00500; NADH-quinone oxidoreductase subunit M: YH65_00505; NADH-quinone oxidoreductase subunit N: YH65_00510.
* D-Ribose 5-phosphate <=> 5-Phospho-alpha-D-ribose 1-diphosphate. ATP + D-Ribose 5-phosphate <=> AMP + 5-Phospho-alpha-D-ribose 1-diphosphate (R01049, EC 2.7.6.1). Catalysed by ribose-phosphate pyrophosphokinase: YH65_04015.
* Thiosulfate <=> Sulfate. Thiosulfate + 5 H2O + 8 Ferricytochrome c <=> 2 Sulfate + 8 Ferrocytochrome c + 10 H+ (R10151). Catalysed by L-cysteine S-thiosulfotransferase: YH65_08715; L-cysteine S-thiosulfotransferase: YH65_08730; S-sulfosulfanyl-L-cysteine sulfohydrolase: YH65_08710; sulfane dehydrogenase subunit SoxC: YH65_10430; sulfur-oxidizing protein SoxY: YH65_08725, YH65_10420; sulfur-oxidizing protein SoxZ: YH65_08720, YH65_10415; S-disulfanyl-L-cysteine oxidoreductase SoxD: YH65_10425.
* 2-Oxoadipate <=> Glutaryl-CoA. 2-Oxoadipate + CoA + NAD+ <=> Glutaryl-CoA + CO2 + NADH + H+ (R01933, EC 1.2.1.-). Catalysed by dihydrolipoyl dehydrogenase: YH65_05855.
* Malonyl-[acyl-carrier protein] + Hexadecanoyl-[acp] <=> 3-Oxostearoyl-[acp]. Hexadecanoyl-[acp] + Malonyl-[acyl-carrier protein] <=> 3-Oxostearoyl-[acp] + Acyl-carrier protein + CO2 (R07762, EC 2.3.1.179). Catalysed by 3-oxoacyl-[acyl-carrier-protein] synthase II: YH65_00825.
* 3-Oxostearoyl-[acp] <=> (3R)-3-Hydroxyoctadecanoyl-[acyl-carrier protein]. 3-Oxostearoyl-[acp] + NADPH + H+ <=> (3R)-3-Hydroxyoctadecanoyl-[acyl-carrier protein] + NADP+ (R07763, EC 1.1.1.100). Catalysed by 3-oxoacyl-[acyl-carrier protein] reductase: YH65_00675.
* (3R)-3-Hydroxyoctadecanoyl-[acyl-carrier protein] <=> (2E)-Octadecenoyl-[acp]. (3R)-3-Hydroxyoctadecanoyl-[acyl-carrier protein] <=> (2E)-Octadecenoyl-[acp] + H2O (R07764, EC 2.3.1.-, 4.2.1.-). Catalysed by 3-hydroxyacyl-[acyl-carrier-protein] dehydratase: YH65_04495.
* (2E)-Octadecenoyl-[acp] <=> Octadecanoyl-[acyl-carrier protein]. (2E)-Octadecenoyl-[acp] + NADH + H+ <=> Octadecanoyl-[acyl-carrier protein] + NAD+ (R07765, EC 1.3.1.9). Catalysed by enoyl-[acyl-carrier protein] reductase I: YH65_06085.
* CoA <=> Acyl-carrier protein. CoA + Apo-[acyl-carrier protein] <=> Adenosine 3',5'-bisphosphate + Acyl-carrier protein (R01625, EC 2.7.8.7). Catalysed by holo-[acyl-carrier protein] synthase: YH65_08090.
* (S)-3-Hydroxybutanoyl-CoA <=> (R)-3-Hydroxybutanoyl-CoA (R03276, EC 5.1.2.3). Catalysed by 3-hydroxyacyl-CoA dehydrogenase / enoyl-CoA hydratase / 3-hydroxybutyryl-CoA epimerase: YH65_06215.
* Propanoyl-CoA <=> Propanoyl phosphate. Propanoyl-CoA + Orthophosphate <=> Propanoyl phosphate + CoA (R00921, EC 2.3.1.8). Catalysed by phosphate acetyltransferase: YH65_02065.
* Propanoyl-CoA <=> 2-Methylacetoacetyl-CoA. Propanoyl-CoA + Acetyl-CoA <=> CoA + 2-Methylacetoacetyl-CoA (R00927, EC 2.3.1.16). Catalysed by acetyl-CoA acyltransferase: YH65_06220.
* L-Glutamate <=> L-Glutamine. L-Glutamine + H2O <=> L-Glutamate + Ammonia (R00256, EC 3.5.1.2, 6.3.5.5). Catalysed by carbamoyl-phosphate synthase large subunit: YH65_02610, carB, YH65_07070; carbamoyl-phosphate synthase small subunit: YH65_10175; phosphoribosylformylglycinamidine synthase subunit PurQ / glutaminase: YH65_05360.
* 2-Oxoglutaramate <=> 2-Oxoglutarate. 2-Oxoglutaramate + H2O <=> 2-Oxoglutarate + Ammonia (R00269, EC 3.5.1.3). Catalysed by omega-amidase: YH65_10910.
* L-Glutamate <=> D-Glutamate (R00260, EC 5.1.1.3). Catalysed by glutamate racemase: YH65_02440.
* 2-Oxoglutarate <=> L-Glutamate. 2 L-Glutamate + NADP+ <=> L-Glutamine + 2-Oxoglutarate + NADPH + H+ (R00114, EC 1.4.1.13). Catalysed by glutamate synthase (NADPH) large chain: YH65_07420.
* (4R)-4-Hydroxy-2-oxoglutarate <=> L-erythro-4-Hydroxyglutamate. L-erythro-4-Hydroxyglutamate + 2-Oxoglutarate <=> (4R)-4-Hydroxy-2-oxoglutarate + L-Glutamate (R05052, EC 2.6.1.1). Catalysed by aspartate aminotransferase: YH65_06955.
* Glyoxylate <=> Glycolate. Glycolate + Acceptor <=> Glyoxylate + Reduced acceptor (R00476, EC 1.1.99.14). Catalysed by glycolate dehydrogenase FAD-linked subunit: YH65_01585; glycolate dehydrogenase iron-sulfur subunit: YH65_01740.
* Ammonia <=> Hydroxylamine. Ammonia + NAD+ + H2O <=> Hydroxylamine + NADH + H+ (R00143, EC 1.7.99.1). Catalysed by nitrite reductase (NO-forming) / hydroxylamine reductase: YH65_09800.
* Acetate <=> Acetyl adenylate. ATP + Acetate <=> Diphosphate + Acetyl adenylate (R00316, EC 6.2.1.1). Catalysed by acetyl-CoA synthetase: YH65_05995, YH65_06800.
* Acetyl adenylate <=> Acetyl-CoA. Acetyl adenylate + CoA <=> AMP + Acetyl-CoA (R00236, EC 6.2.1.1). Catalysed by acetyl-CoA synthetase: YH65_05995, YH65_06800.
* Acetyl phosphate <=> Acetate. Acetyl phosphate + H2O <=> Acetate + Orthophosphate (R00317, EC 3.6.1.7). Catalysed by acylphosphatase: YH65_03860.
* Pyruvate <=> L-Cysteine. L-Cysteine + H2O <=> Hydrogen sulfide + Pyruvate + Ammonia (R00782, EC 4.4.1.13). Catalysed by cysteine-S-conjugate beta-lyase: YH65_09185.
* L-Cystine <=> Thiocysteine. L-Cystine + H2O <=> Pyruvate + Ammonia + Thiocysteine (R02408, EC 4.4.1.13). Catalysed by cysteine-S-conjugate beta-lyase: YH65_09185.
* L-Cysteate <=> 3-Sulfopyruvate. L-Cysteate + 2-Oxoglutarate <=> 3-Sulfopyruvate + L-Glutamate (R02433, EC 2.6.1.1). Catalysed by aspartate aminotransferase: YH65_06955.
* D-Alanine <=> D-Alanyl-D-alanine. ATP + 2 D-Alanine <=> ADP + Orthophosphate + D-Alanyl-D-alanine (R01150, EC 6.3.2.4). Catalysed by D-alanine-D-alanine ligase: YH65_10170.
* 3-Sulfinylpyruvate <=> 3-Sulfino-L-alanine. 3-Sulfino-L-alanine + 2-Oxoglutarate <=> 3-Sulfinylpyruvate + L-Glutamate (R02619, EC 2.6.1.1). Catalysed by aspartate aminotransferase: YH65_06955.
* L-Cysteine + [Enzyme]-cysteine <=> [Enzyme]-S-sulfanylcysteine. [Enzyme]-cysteine + L-Cysteine <=> [Enzyme]-S-sulfanylcysteine + L-Alanine (R07460, EC 2.8.1.7). Catalysed by cysteine desulfurase: YH65_00035.
* Mercaptopyruvate <=> L-Cysteine. L-Cysteine + 2-Oxoglutarate <=> Mercaptopyruvate + Glutamate (R00896, EC 2.6.1.1). Catalysed by aspartate aminotransferase: YH65_06955.
* Phosphoenolpyruvate <=> Pyruvate. Nucleoside triphosphate + Pyruvate <=> NDP + Phosphoenolpyruvate (R02320, EC 2.7.1.40). Catalysed by pyruvate kinase: YH65_09045.
* Oxaloacetate <=> L-Aspartate. L-Aspartate + H2O + Oxygen <=> Oxaloacetate + Ammonia + Hydrogen peroxide (R00357, EC 1.4.3.16). Catalysed by L-aspartate oxidase: YH65_02570.
* Oxaloacetate <=> Pyruvate. Oxaloacetate + 2 Sodium cation <=> Pyruvate + CO2 + 2 Sodium cation (R12212, EC 7.2.4.2). Catalysed by oxaloacetate decarboxylase (Na+ extruding) subunit gamma: YH65_06490; carboxybiotin decarboxylase: YH65_06480.
* L-Threonine O-3-phosphate <=> D-1-Aminopropan-2-ol O-phosphate. L-Threonine O-3-phosphate <=> D-1-Aminopropan-2-ol O-phosphate + CO2 (R06530, EC 4.1.1.81). Catalysed by threonine-phosphate decarboxylase: YH65_07330.
* 2-Oxoglutarate <=> Succinyl-CoA. 2-Oxoglutarate + CoA + NAD+ <=> Succinyl-CoA + CO2 + NADH + H+ (R08549, EC 1.2.1.105). Catalysed by dihydrolipoyl dehydrogenase: YH65_05855.
* D-Glutamate <=> D-Glutamine. D-Glutamine + H2O <=> D-Glutamate + Ammonia (R01579, EC 3.5.1.2). Catalysed by phosphoribosylformylglycinamidine synthase subunit PurQ / glutaminase: YH65_05360.
* 2-Methylprop-2-enoyl-CoA <=> (S)-3-Hydroxyisobutyryl-CoA. 2-Methylprop-2-enoyl-CoA + H2O <=> (S)-3-Hydroxyisobutyryl-CoA (R04224, EC 4.2.1.17). Catalysed by 3-hydroxyacyl-CoA dehydrogenase / enoyl-CoA hydratase / 3-hydroxybutyryl-CoA epimerase: YH65_06215.
* Itaconate <=> Itaconyl-CoA. ATP + Itaconate + CoA <=> ADP + Orthophosphate + Itaconyl-CoA (R02404, EC 6.2.1.5). Catalysed by succinyl-CoA synthetase alpha subunit: YH65_08260; succinyl-CoA synthetase beta subunit: sucC.
* D-Fructose 1,6-bisphosphate <=> 6-Deoxy-5-ketofructose 1-phosphate. Methylglyoxal + D-Fructose 1,6-bisphosphate <=> D-Glyceraldehyde 3-phosphate + 6-Deoxy-5-ketofructose 1-phosphate (R10049, EC 2.2.1.11). Catalysed by fructose-bisphosphate aldolase / 6-deoxy-5-ketofructose 1-phosphate synthase: YH65_05870.
* GTP <=> Guanosine 3'-diphosphate 5'-triphosphate. ATP + GTP <=> AMP + Guanosine 3'-diphosphate 5'-triphosphate (R00429, EC 2.7.6.5). Catalysed by GTP diphosphokinase / guanosine-3',5'-bis(diphosphate) 3'-diphosphatase: YH65_03370.
* Guanosine 3'-diphosphate 5'-triphosphate <=> Guanosine 3',5'-bis(diphosphate). Guanosine 3'-diphosphate 5'-triphosphate + H2O <=> Guanosine 3',5'-bis(diphosphate) + Orthophosphate (R03409, EC 3.6.1.11, 3.6.1.40). Catalysed by exopolyphosphatase / guanosine-5'-triphosphate,3'-diphosphate pyrophosphatase: YH65_02075, YH65_02940.
* Guanosine 3',5'-bis(diphosphate) <=> GDP. Guanosine 3',5'-bis(diphosphate) + H2O <=> GDP + Diphosphate (R00336, EC 3.1.7.2). Catalysed by GTP diphosphokinase / guanosine-3',5'-bis(diphosphate) 3'-diphosphatase: YH65_03370.
* GDP <=> GTP. GTP + Pyruvate <=> GDP + Phosphoenolpyruvate (R00430, EC 2.7.1.40). Catalysed by pyruvate kinase: YH65_09045.
* 3',5'-Cyclic GMP <=> GMP. 3',5'-Cyclic GMP + H2O <=> GMP (R01234, EC 3.1.4.17). Catalysed by 3',5'-cyclic-nucleotide phosphodiesterase: YH65_02720.
* Guanine <=> GMP. GMP + Diphosphate <=> Guanine + 5-Phospho-alpha-D-ribose 1-diphosphate (R01229, EC 2.4.2.22). Catalysed by xanthine phosphoribosyltransferase: YH65_04215.
* Xanthine <=> Xanthosine 5'-phosphate. Xanthosine 5'-phosphate + Diphosphate <=> Xanthine + 5-Phospho-alpha-D-ribose 1-diphosphate (R02142, EC 2.4.2.22). Catalysed by xanthine phosphoribosyltransferase: YH65_04215.
* Xanthosine 5'-phosphate <=> Xanthosine. Xanthosine 5'-phosphate + H2O <=> Xanthosine + Orthophosphate (R02719, EC 3.1.3.5). Catalysed by 5'-nucleotidase: YH65_05425, YH65_09885; 5'/3'-nucleotidase: YH65_06540; 5'-nucleotidase / UDP-sugar diphosphatase: YH65_07455, YH65_08215.
* Xanthosine <=> Xanthine. Xanthosine + Orthophosphate <=> Xanthine + alpha-D-Ribose 1-phosphate (R02297, EC 2.4.2.1). Catalysed by purine/pyrimidine-nucleoside phosphorylase: YH65_10895.
* dGTP <=> dGMP. dGTP + H2O <=> dGMP + Diphosphate (R01855, EC 3.6.1.-). Catalysed by XTP/dITP diphosphohydrolase: YH65_01405.
* dGTP <=> Deoxyguanosine. dGTP + H2O <=> Deoxyguanosine + Triphosphate (R01856, EC 3.1.5.1). Catalysed by dGTPase: YH65_10460.
* Deoxyguanosine <=> dGMP. dGMP + H2O <=> Deoxyguanosine + Orthophosphate (R01968, EC 3.1.3.5). Catalysed by 5'-nucleotidase: YH65_05425, YH65_09885; 5'/3'-nucleotidase: YH65_06540; 5'-nucleotidase / UDP-sugar diphosphatase: YH65_07455, YH65_08215.
* GTP <=> dGTP. GTP + Formate <=> dGTP + CO2 + H2O (R11633, EC 1.1.98.6). Catalysed by ribonucleoside-triphosphate reductase (formate): YH65_09755.
* Tetrahydrofolate <=> 10-Formyltetrahydrofolate. 10-Formyltetrahydrofolate + H2O <=> Formate + Tetrahydrofolate (R00944, EC 3.5.1.10). Catalysed by formyltetrahydrofolate deformylase: YH65_03445.
* Folinic acid <=> 5,10-Methenyltetrahydrofolate. ATP + Folinic acid + H+ <=> ADP + Orthophosphate + 5,10-Methenyltetrahydrofolate (R02301, EC 6.3.3.2). Catalysed by 5-formyltetrahydrofolate cyclo-ligase: YH65_08065.
* Tetrahydrofolate <=> 10-Formyltetrahydrofolate. L-Methionyl-tRNA + 10-Formyltetrahydrofolate <=> Tetrahydrofolate + N-Formylmethionyl-tRNA (R03940, EC 2.1.2.9). Catalysed by methionyl-tRNA formyltransferase: YH65_03180.
* Tetrahydrofolate <=> 5,10-Methenyltetrahydrofolate. 5'-Phosphoribosylglycinamide + 5,10-Methenyltetrahydrofolate + H2O <=> 5'-Phosphoribosyl-N-formylglycinamide + Tetrahydrofolate (R04326, EC 2.1.2.2). Catalysed by phosphoribosylglycinamide formyltransferase 1: YH65_01350.
* L-Methionine <=> Methanethiol. O-Acetyl-L-homoserine + Methanethiol <=> L-Methionine + Acetate (R00651, EC 2.5.1.49). Catalysed by O-acetylhomoserine (thiol)-lyase: YH65_03120, YH65_03935.
* P1,P4-Bis(5'-adenosyl)tetraphosphate <=> ADP. P1,P4-Bis(5'-adenosyl)tetraphosphate + H2O <=> 2 ADP (R00125, EC 3.6.1.41). Catalysed by bis(5'-nucleosyl)-tetraphosphatase (symmetrical): YH65_08010.
* Adenosine <=> Adenine. Adenosine + Orthophosphate <=> Adenine + alpha-D-Ribose 1-phosphate (R01561, EC 2.4.2.1). Catalysed by purine-nucleoside/S-methyl-5'-thioadenosine phosphorylase / adenosine deaminase: YH65_06995; purine/pyrimidine-nucleoside phosphorylase: YH65_10895.
* AMP <=> Adenine. AMP + Diphosphate <=> Adenine + 5-Phospho-alpha-D-ribose 1-diphosphate (R00190, EC 2.4.2.7). Catalysed by adenine phosphoribosyltransferase: YH65_05035.
* 3',5'-Cyclic AMP <=> AMP. 3',5'-Cyclic AMP + H2O <=> AMP (R00191, EC 3.1.4.17, 3.1.4.53). Catalysed by 3',5'-cyclic-AMP phosphodiesterase: YH65_08755; 3',5'-cyclic-nucleotide phosphodiesterase: YH65_02720.
* dATP <=> dADP. dATP + Pyruvate <=> dADP + Phosphoenolpyruvate (R01138, EC 2.7.1.40). Catalysed by pyruvate kinase: YH65_09045.
* dADP <=> dAMP. ATP + dAMP <=> ADP + dADP (R01547, EC 2.7.4.3). Catalysed by adenylate kinase: YH65_04205, YH65_09155.
* dAMP <=> Deoxyadenosine. dAMP + H2O <=> Deoxyadenosine + Orthophosphate (R02088, EC 3.1.3.5). Catalysed by 5'-nucleotidase: YH65_05425, YH65_09885; 5'/3'-nucleotidase: YH65_06540; 5'-nucleotidase / UDP-sugar diphosphatase: YH65_07455, YH65_08215.
* ATP <=> dATP. ATP + Formate <=> dATP + CO2 + H2O (R11634, EC 1.1.98.6). Catalysed by ribonucleoside-triphosphate reductase (formate): YH65_09755.
* Methanethiol <=> Dimethyl sulfide. S-Adenosyl-L-methionine + Methanethiol <=> S-Adenosyl-L-homocysteine + Dimethyl sulfide (R11546, EC 2.1.1.334). Catalysed by methanethiol S-methyltransferase: YH65_06895.
